One subsystem of wMC1 (hongzhonglu/digital_cell_course), a genome-scale metabolic model of Saccharomyces cerevisiae S288C: 3162 reactions and 378 genes (part 5 of 19).
The model file names no subsystems; reactions are grouped by the subsystem or pathway that their identifiers have in BiGG, VMH, KEGG or MetaCyc, so a group may be only a fragment of its pathway.

- 0.00750751 prot_Q03175 [cytoplasm] + pmet_r_0286 [lipid particle] => diphosphate [lipid particle] + nonaprenyl diphosphate [lipid particle]. cis-prenyltransferase step 06 (No2), encoded by SRT1 [YMR101C].
- 0.00750751 prot_P35196 [cytoplasm] + pmet_r_0287 [lipid particle] => decaprenyl diphosphate [lipid particle] + diphosphate [lipid particle]. cis-prenyltransferase step 07 (No1), encoded by RER2 [YBR002C].
- 0.00750751 prot_Q03175 [cytoplasm] + pmet_r_0287 [lipid particle] => decaprenyl diphosphate [lipid particle] + diphosphate [lipid particle]. cis-prenyltransferase step 07 (No2), encoded by SRT1 [YMR101C].
- 0.00750751 prot_P35196 [cytoplasm] + pmet_r_0288 [lipid particle] => diphosphate [lipid particle] + undecaprenyl diphosphate [lipid particle]. cis-prenyltransferase step 08 (No1), encoded by RER2 [YBR002C].
- 0.00750751 prot_Q03175 [cytoplasm] + pmet_r_0288 [lipid particle] => diphosphate [lipid particle] + undecaprenyl diphosphate [lipid particle]. cis-prenyltransferase step 08 (No2), encoded by SRT1 [YMR101C].
- 0.00750751 prot_P35196 [cytoplasm] + pmet_r_0289 [lipid particle] => diphosphate [lipid particle] + dodecaprenyl diphosphate [lipid particle]. cis-prenyltransferase step 09 (No1), encoded by RER2 [YBR002C].
- 0.00750751 prot_Q03175 [cytoplasm] + pmet_r_0289 [lipid particle] => diphosphate [lipid particle] + dodecaprenyl diphosphate [lipid particle]. cis-prenyltransferase step 09 (No2), encoded by SRT1 [YMR101C].
- 0.00750751 prot_P35196 [cytoplasm] + pmet_r_0290 [lipid particle] => diphosphate [lipid particle] + tridecaprenyl diphosphate [lipid particle]. cis-prenyltransferase step 10 (No1), encoded by RER2 [YBR002C].
- 0.00750751 prot_Q03175 [cytoplasm] + pmet_r_0290 [lipid particle] => diphosphate [lipid particle] + tridecaprenyl diphosphate [lipid particle]. cis-prenyltransferase step 10 (No2), encoded by SRT1 [YMR101C].
- 0.00750751 prot_P35196 [cytoplasm] + pmet_r_0291 [lipid particle] => diphosphate [lipid particle] + tetradecaprenyl diphosphate [lipid particle]. cis-prenyltransferase step 11 (No1), encoded by RER2 [YBR002C].
- 0.00750751 prot_Q03175 [cytoplasm] + pmet_r_0291 [lipid particle] => diphosphate [lipid particle] + tetradecaprenyl diphosphate [lipid particle]. cis-prenyltransferase step 11 (No2), encoded by SRT1 [YMR101C].
- 0.00750751 prot_P35196 [cytoplasm] + pmet_r_0292 [lipid particle] => diphosphate [lipid particle] + pentadecaprenyl diphosphate [lipid particle]. cis-prenyltransferase step 12 (No1), encoded by RER2 [YBR002C].
- 0.00750751 prot_Q03175 [cytoplasm] + pmet_r_0292 [lipid particle] => diphosphate [lipid particle] + pentadecaprenyl diphosphate [lipid particle]. cis-prenyltransferase step 12 (No2), encoded by SRT1 [YMR101C].
- 0.00750751 prot_P35196 [cytoplasm] + pmet_r_0293 [lipid particle] => diphosphate [lipid particle] + hexadecaprenyl diphosphate [lipid particle]. cis-prenyltransferase step 13 (No1), encoded by RER2 [YBR002C].
- 0.00750751 prot_Q03175 [cytoplasm] + pmet_r_0293 [lipid particle] => diphosphate [lipid particle] + hexadecaprenyl diphosphate [lipid particle]. cis-prenyltransferase step 13 (No2), encoded by SRT1 [YMR101C].
- 0.00750751 prot_P35196 [cytoplasm] + pmet_r_0294 [lipid particle] => diphosphate [lipid particle] + heptadecaprenyl diphosphate [lipid particle]. cis-prenyltransferase step 14 (No1), encoded by RER2 [YBR002C].
- 0.00750751 prot_Q03175 [cytoplasm] + pmet_r_0294 [lipid particle] => diphosphate [lipid particle] + heptadecaprenyl diphosphate [lipid particle]. cis-prenyltransferase step 14 (No2), encoded by SRT1 [YMR101C].
- 0.00750751 prot_P35196 [cytoplasm] + pmet_r_0295 [lipid particle] => diphosphate [lipid particle] + octadecaprenyl diphosphate [lipid particle]. cis-prenyltransferase step 15 (No1), encoded by RER2 [YBR002C].
- 0.00750751 prot_Q03175 [cytoplasm] + pmet_r_0295 [lipid particle] => diphosphate [lipid particle] + octadecaprenyl diphosphate [lipid particle]. cis-prenyltransferase step 15 (No2), encoded by SRT1 [YMR101C].
- 0.00750751 prot_P35196 [cytoplasm] + pmet_r_0296 [lipid particle] => diphosphate [lipid particle] + nonadecaprenyl diphosphate [lipid particle]. cis-prenyltransferase step 16 (No1), encoded by RER2 [YBR002C].
- 0.00750751 prot_Q03175 [cytoplasm] + pmet_r_0296 [lipid particle] => diphosphate [lipid particle] + nonadecaprenyl diphosphate [lipid particle]. cis-prenyltransferase step 16 (No2), encoded by SRT1 [YMR101C].
- 0.00750751 prot_P35196 [cytoplasm] + pmet_r_0297 [lipid particle] => diphosphate [lipid particle] + icosaprenyl diphosphate [lipid particle]. cis-prenyltransferase step 17 (No1), encoded by RER2 [YBR002C].
- 0.00750751 prot_Q03175 [cytoplasm] + pmet_r_0297 [lipid particle] => diphosphate [lipid particle] + icosaprenyl diphosphate [lipid particle]. cis-prenyltransferase step 17 (No2), encoded by SRT1 [YMR101C].
- 0.00750751 prot_P35196 [cytoplasm] + pmet_r_0298 [lipid particle] => diphosphate [lipid particle] + henicosaprenyl diphosphate [lipid particle]. cis-prenyltransferase step 18 (No1), encoded by RER2 [YBR002C].
- 0.00750751 prot_Q03175 [cytoplasm] + pmet_r_0298 [lipid particle] => diphosphate [lipid particle] + henicosaprenyl diphosphate [lipid particle]. cis-prenyltransferase step 18 (No2), encoded by SRT1 [YMR101C].
- 0.00750751 prot_P35196 [cytoplasm] + pmet_r_0299 [lipid particle] => diphosphate [lipid particle] + docosaprenyl diphosphate [lipid particle]. cis-prenyltransferase step 19 (No1), encoded by RER2 [YBR002C].
- 0.00750751 prot_Q03175 [cytoplasm] + pmet_r_0299 [lipid particle] => diphosphate [lipid particle] + docosaprenyl diphosphate [lipid particle]. cis-prenyltransferase step 19 (No2), encoded by SRT1 [YMR101C].
- pmet_r_0300 [mitochondrion] + 1.96587e-06 prot_P00890 [cytoplasm] => citrate [mitochondrion] + coenzyme A [mitochondrion] + H+ [mitochondrion]. citrate synthase (No1), encoded by CIT1 [YNR001C].
- 2-oxoglutarate [cytoplasm] + citrate [mitochondrion] => 2-oxoglutarate [mitochondrion] + citrate [cytoplasm]. AKG transporter, mitochonrial, encoded by YHM2 [YMR241W].
- (S)-malate [cytoplasm] + 2-oxoglutarate [mitochondrion] => (S)-malate [mitochondrion] + 2-oxoglutarate [cytoplasm]. oxoglutarate/malate exchange, encoded by ODC2 [YOR222W] or ODC1 [YPL134C].
- (S)-malate [mitochondrion] + citrate [cytoplasm] => (S)-malate [cytoplasm] + citrate [mitochondrion]. citrate transport, encoded by CTP1 [YBR291C].
- (S)-malate [cytoplasm] + phosphate [mitochondrion] => (S)-malate [mitochondrion] + phosphate [cytoplasm]. malate transport, encoded by DIC1 [YLR348C].
- (S)-malate [cytoplasm] + citrate [peroxisome] => (S)-malate [peroxisome] + citrate [cytoplasm]. citrate/malate antiport, no gene assigned.
- (S)-malate [peroxisome] + oxaloacetate [cytoplasm] => (S)-malate [cytoplasm] + oxaloacetate [peroxisome]. malate/oxaloacetate shuttle, no gene assigned.
- (S)-malate [cytoplasm] + citrate [mitochondrion] => (S)-malate [mitochondrion] + citrate [cytoplasm]. citrate transport (reversible), encoded by CTP1 [YBR291C].
- citrate [cytoplasm] + phosphoenolpyruvate [mitochondrion] => citrate [mitochondrion] + phosphoenolpyruvate [cytoplasm]. citrate transport, encoded by CTP1 [YBR291C].
- citrate [mitochondrion] + phosphoenolpyruvate [cytoplasm] => citrate [cytoplasm] + phosphoenolpyruvate [mitochondrion]. citrate transport (reversible), encoded by CTP1 [YBR291C].
- citrate [cytoplasm] + isocitrate [mitochondrion] => citrate [mitochondrion] + isocitrate [cytoplasm]. citrate transport, encoded by CTP1 [YBR291C].
- citrate [mitochondrion] + isocitrate [cytoplasm] => citrate [cytoplasm] + isocitrate [mitochondrion]. citrate transport (reversible), encoded by CTP1 [YBR291C].
- citrate [cytoplasm] + isocitrate [peroxisome] => citrate [peroxisome] + isocitrate [cytoplasm]. citrate/isocitrate antiport, no gene assigned.
- citrate [peroxisome] + isocitrate [cytoplasm] => citrate [cytoplasm] + isocitrate [peroxisome]. citrate/isocitrate antiport (reversible), no gene assigned.
- 2-oxoglutarate [mitochondrion] + citrate [cytoplasm] => 2-oxoglutarate [cytoplasm] + citrate [mitochondrion]. AKG transporter, mitochonrial (reversible), encoded by YHM2 [YMR241W].
- 2-oxoadipic acid [mitochondrion] + 2-oxoglutarate [cytoplasm] => 2-oxoadipic acid [cytoplasm] + 2-oxoglutarate [mitochondrion]. 2-oxoadipate and 2-oxoglutarate transport, encoded by ODC2 [YOR222W] or ODC1 [YPL134C].
- 2-oxoadipic acid [cytoplasm] + 2-oxoglutarate [mitochondrion] => 2-oxoadipic acid [mitochondrion] + 2-oxoglutarate [cytoplasm]. 2-oxoadipate and 2-oxoglutarate transport (reversible), encoded by ODC2 [YOR222W] or ODC1 [YPL134C].
- 2-oxoglutarate [cytoplasm] => 2-oxoglutarate [nucleus]. 2-oxoglutarate transport, no gene assigned.
- 2-oxoglutarate [nucleus] => 2-oxoglutarate [cytoplasm]. 2-oxoglutarate transport (reversible), no gene assigned.
- 2-oxoglutarate [cytoplasm] => 2-oxoglutarate [peroxisome]. AKG transporter, peroxisome, no gene assigned.
- 2-oxoglutarate [peroxisome] => 2-oxoglutarate [cytoplasm]. AKG transporter, peroxisome (reversible), no gene assigned.
- (S)-malate [extracellular] + 2-oxoglutarate [cytoplasm] => (S)-malate [cytoplasm] + 2-oxoglutarate [extracellular]. alpha-ketoglutarate/malate transporter, no gene assigned.
- (S)-malate [cytoplasm] + 2-oxoglutarate [extracellular] => (S)-malate [extracellular] + 2-oxoglutarate [cytoplasm]. alpha-ketoglutarate/malate transporter (reversible), no gene assigned.
- (S)-malate [extracellular] => (S)-malate [cytoplasm]. L-malate transport, no gene assigned.
- (S)-malate [cytoplasm] => (S)-malate [extracellular]. L-malate transport (reversible), no gene assigned.
- (S)-malate [cytoplasm] + oxaloacetate [peroxisome] => (S)-malate [peroxisome] + oxaloacetate [cytoplasm]. malate/oxaloacetate shuttle (reversible), no gene assigned.
- (S)-malate [peroxisome] + citrate [cytoplasm] => (S)-malate [cytoplasm] + citrate [peroxisome]. citrate/malate antiport (reversible), no gene assigned.
- H+ [cytoplasm] + oxaloacetate [cytoplasm] => H+ [mitochondrion] + oxaloacetate [mitochondrion]. oxaloacetate transport, encoded by OAC1 [YKL120W].
- oxaloacetate [cytoplasm] => oxaloacetate [extracellular]. oxaloacetate transport, no gene assigned.
- oxaloacetate [extracellular] => oxaloacetate [cytoplasm]. oxaloacetate transport (reversible), no gene assigned.
- 2-oxoglutarate [cytoplasm] => 2-oxoglutarate [extracellular]. 2-oxoglutarate transport (reversible), no gene assigned.
- 2-oxoglutarate [extracellular] => 2-oxoglutarate [cytoplasm]. 2-oxoglutarate transport, no gene assigned.
- 2-oxoglutarate [nucleus] + acetyl-CoA [nucleus] + H2O [nucleus] + 0.000450207 prot_P48570 [cytoplasm] => coenzyme A [nucleus] + H+ [nucleus] + homocitrate [nucleus]. homocitrate synthase (No1), encoded by LYS20 [YDL182W].
- 2-oxoglutarate [mitochondrion] + acetyl-CoA [mitochondrion] + H2O [mitochondrion] + 0.000450207 prot_Q12122 [cytoplasm] => coenzyme A [mitochondrion] + H+ [mitochondrion] + homocitrate [mitochondrion]. homocitrate synthase (No1), encoded by LYS21 [YDL131W].
- 2-oxoglutarate [mitochondrion] + L-cysteinylglycine [mitochondrion] + 1.72533e-06 prot_P47016 [cytoplasm] => H2O [mitochondrion] + N-(4-oxoglutarate)-L-cysteinylglycine [mitochondrion]. Deaminated glutathione amidase (dGSH amidase) (EC 3.5.1.-) (Nitrilase homolog 1) (reversible) (No1), encoded by NIT2 [YJL126W].
- H2O [mitochondrion] + N-(4-oxoglutarate)-L-cysteinylglycine [mitochondrion] + 1.72533e-06 prot_P47016 [cytoplasm] => 2-oxoglutarate [mitochondrion] + L-cysteinylglycine [mitochondrion]. Deaminated glutathione amidase (dGSH amidase) (EC 3.5.1.-) (Nitrilase homolog 1) (No1), encoded by NIT2 [YJL126W].
- citrate [mitochondrion] + 5.24109e-05 prot_P39533 [cytoplasm] => isocitrate [mitochondrion]. citrate hydroxymutase (No1), encoded by ACO2 [YJL200C].
- isocitrate [mitochondrion] + 0.000252525 prot_P39533 [cytoplasm] => citrate [mitochondrion]. citrate hydroxymutase (reversible) (No1), encoded by ACO2 [YJL200C].
- citrate [cytoplasm] => citrate [extracellular]. citrate transport (reversible), no gene assigned.
- citrate [extracellular] => citrate [cytoplasm]. citrate transport, no gene assigned.
- H+ [cytoplasm] + phosphoenolpyruvate [cytoplasm] => H+ [extracellular] + phosphoenolpyruvate [extracellular]. Phosphoenolpyruvate transport in via proton symport (reversible), no gene assigned.
- H+ [extracellular] + phosphoenolpyruvate [extracellular] => H+ [cytoplasm] + phosphoenolpyruvate [cytoplasm]. Phosphoenolpyruvate transport in via proton symport, no gene assigned.
- 1.96587e-06 prot_P43635 [cytoplasm] + pmet_r_0300 [mitochondrion] => citrate [mitochondrion] + coenzyme A [mitochondrion] + H+ [mitochondrion]. citrate synthase (No2), encoded by CIT3 [YPR001W].
- pmet_r_0362 [endoplasmic reticulum] + 0.0517598 prot_P31382 [cytoplasm] + 0.0517598 prot_P33775 [cytoplasm] => dolichyl phosphate [endoplasmic reticulum] + H+ [endoplasmic reticulum] + mannan [endoplasmic reticulum]. dolichyl-phosphate-mannose--protein mannosyltransferase (No1), encoded by PMT2 [YAL023C] and PMT1 [YDL095W].
- dolichyl phosphate [endoplasmic reticulum] => dolichyl phosphate [cytoplasm]. dolichol phosphate transport (reversible), no gene assigned.
- dolichyl phosphate [cytoplasm] => dolichyl phosphate [endoplasmic reticulum]. dolichol phosphate transport, no gene assigned.
- dolichyl phosphate [endoplasmic reticulum] + UDP-N-acetyl-alpha-D-glucosamine [endoplasmic reticulum] + 0.000612745 prot_P07286 [cytoplasm] => N-Acetyl-D-glucosaminyldiphosphodolichol [endoplasmic reticulum] + UMP [endoplasmic reticulum]. UDP-N-acetyl-D-glucosamine:dolichyl-phosphate N-acetyl-D-glucosamine phosphotransferase (No1), encoded by ALG7 [YBR243C].
- UDP-N-acetyl-alpha-D-glucosamine [endoplasmic reticulum] + N-Acetyl-D-glucosaminyldiphosphodolichol [endoplasmic reticulum] + 0.000841751 prot_P38242 [cytoplasm] + 0.000841751 prot_P53178 [cytoplasm] => H+ [endoplasmic reticulum] + UDP [endoplasmic reticulum] + N,N'-Chitobiosyldiphosphodolichol [endoplasmic reticulum]. UDP-N-acetylglucosamine transferase subunit ALG14 (Asparagine-linked glycosylation protein 14) (No1), encoded by ALG14 [YBR070C] and ALG13 [YGL047W].
- H+ [endoplasmic reticulum] + UDP [endoplasmic reticulum] + N,N'-Chitobiosyldiphosphodolichol [endoplasmic reticulum] + 0.000185185 prot_P38242 [cytoplasm] + 0.000185185 prot_P53178 [cytoplasm] => UDP-N-acetyl-alpha-D-glucosamine [endoplasmic reticulum] + N-Acetyl-D-glucosaminyldiphosphodolichol [endoplasmic reticulum]. UDP-N-acetylglucosamine transferase subunit ALG14 (Asparagine-linked glycosylation protein 14) (reversible) (No1), encoded by ALG14 [YBR070C] and ALG13 [YGL047W].
- UDP-N-acetyl-alpha-D-glucosamine [endoplasmic reticulum] => UDP-N-acetyl-alpha-D-glucosamine [Golgi]. UDP-N-acetylglucosamine transporter YEA4, encoded by YEA4 [YEL004W].
- UDP-N-acetyl-alpha-D-glucosamine [Golgi] => UDP-N-acetyl-alpha-D-glucosamine [endoplasmic reticulum]. UDP-N-acetylglucosamine transporter YEA4 (reversible), encoded by YEA4 [YEL004W].
- N-Acetyl-D-glucosaminyldiphosphodolichol [endoplasmic reticulum] + UMP [endoplasmic reticulum] + 0.000612745 prot_P07286 [cytoplasm] => dolichyl phosphate [endoplasmic reticulum] + UDP-N-acetyl-alpha-D-glucosamine [endoplasmic reticulum]. UDP-N-acetyl-D-glucosamine:dolichyl-phosphate N-acetyl-D-glucosamine phosphotransferase (reversible) (No1), encoded by ALG7 [YBR243C].
- dolichyl phosphate [endoplasmic reticulum] + UDP-D-glucose [endoplasmic reticulum] + 0.000957854 prot_P40350 [cytoplasm] => UDP [endoplasmic reticulum] + Dolichyl beta-D-glucosyl phosphate [endoplasmic reticulum]. UDPglucose:dolichyl-phosphate beta-D-glucosyltransferase (No1), encoded by ALG5 [YPL227C].
- Dolichyl beta-D-glucosyl phosphate [endoplasmic reticulum] + G10599 [endoplasmic reticulum] + 3.91788e-06 prot_P50076 [cytoplasm] => dolichyl phosphate [endoplasmic reticulum] + H+ [endoplasmic reticulum] + G00008 [endoplasmic reticulum]. dolichyl beta-D-glucosyl phosphate:D-Glc-alpha-(1->3)-D-Glc-alpha-(1->3)-D-Man-alpha-(1->2)-D-Man-alpha-(1->2)-D-Man-alpha-(1->3)-[D-Man-alpha-(1->2)-D-Man-alpha-(1->3)-[D-Man-alpha-(1->2)-D-Man-alpha-(1->6)]-D-Man-alpha-(1->6)]-D-Man-beta-(1->4)-D-GlcNAc-beta-(1->4)-D-GlcNAc-diphosphodolichol alpha-1,2-glucosyltransferase (No1), encoded by DIE2 [YGR227W].
- dolichyl phosphate [endoplasmic reticulum] + phosphate [endoplasmic reticulum] + 7.25268e-08 prot_P53223 [cytoplasm] => H2O [endoplasmic reticulum] + Dolichyl diphosphate [endoplasmic reticulum]. Dolichyl-diphosphate phosphohydrolase (reversible) (No1), encoded by CAX4 [YGR036C].
- H2O [endoplasmic reticulum] + Dolichyl diphosphate [endoplasmic reticulum] + 7.25268e-08 prot_P53223 [cytoplasm] => dolichyl phosphate [endoplasmic reticulum] + phosphate [endoplasmic reticulum]. Dolichyl-diphosphate phosphohydrolase (No1), encoded by CAX4 [YGR036C].
- dolichyl phosphate [endoplasmic reticulum] + H+ [endoplasmic reticulum] + G00008 [endoplasmic reticulum] + 3.91788e-06 prot_P50076 [cytoplasm] => Dolichyl beta-D-glucosyl phosphate [endoplasmic reticulum] + G10599 [endoplasmic reticulum]. dolichyl beta-D-glucosyl phosphate:D-Glc-alpha-(1->3)-D-Glc-alpha-(1->3)-D-Man-alpha-(1->2)-D-Man-alpha-(1->2)-D-Man-alpha-(1->3)-[D-Man-alpha-(1->2)-D-Man-alpha-(1->3)-[D-Man-alpha-(1->2)-D-Man-alpha-(1->6)]-D-Man-alpha-(1->6)]-D-Man-beta-(1->4)-D-GlcNAc-beta-(1->4)-D-GlcNAc-diphosphodolichol alpha-1,2-glucosyltransferase (reversible) (No1), encoded by DIE2 [YGR227W].
- Dolichyl beta-D-glucosyl phosphate [endoplasmic reticulum] + G00007 [endoplasmic reticulum] + 3.91788e-06 prot_Q12001 [cytoplasm] => dolichyl phosphate [endoplasmic reticulum] + H+ [endoplasmic reticulum] + G10598 [endoplasmic reticulum]. dolichyl beta-D-glucosyl phosphate:D-Man-alpha-(1->2)-D-Man-alpha-(1->2)-D-Man-alpha-(1->3)-[D-Man-alpha-(1->2)-D-Man-alpha-(1->3)-[D-Man-alpha-(1->2)-D-Man-alpha-(1->6)]-D-Man-alpha-(1->6)]-D-Man-beta-(1->4)-D-GlcNAc-beta-(1->4)-D-GlcNAc-diphosphodolichol alpha-1,3-glucosyltransferase (No1), encoded by ALG6 [YOR002W].
- dolichyl phosphate [endoplasmic reticulum] + H+ [endoplasmic reticulum] + G10596 [endoplasmic reticulum] + 3.91788e-06 prot_P53868 [cytoplasm] => dolichyl D-mannosyl phosphate [endoplasmic reticulum] + G10595 [endoplasmic reticulum]. Alpha-1,2-mannosyltransferase ALG9 (EC 2.4.1.259) (EC 2.4.1.261) (Asparagine-linked glycosylation protein 9) (Dol-P-Man:Man(6)GlcNAc(2)-PP-Dol alpha-1,2-mannosyltransferase) (Dol-P-Man:Man(8)GlcNAc(2)-PP-Dol alpha-1,2-mannosyltransferase) (reversible) (No1), encoded by ALG9 [YNL219C].
- dolichyl D-mannosyl phosphate [endoplasmic reticulum] + G10595 [endoplasmic reticulum] + 3.91788e-06 prot_P53868 [cytoplasm] => dolichyl phosphate [endoplasmic reticulum] + H+ [endoplasmic reticulum] + G10596 [endoplasmic reticulum]. Alpha-1,2-mannosyltransferase ALG9 (EC 2.4.1.259) (EC 2.4.1.261) (Asparagine-linked glycosylation protein 9) (Dol-P-Man:Man(6)GlcNAc(2)-PP-Dol alpha-1,2-mannosyltransferase) (Dol-P-Man:Man(8)GlcNAc(2)-PP-Dol alpha-1,2-mannosyltransferase) (No1), encoded by ALG9 [YNL219C].
- dolichyl phosphate [endoplasmic reticulum] + G00007 [endoplasmic reticulum] + 3.91788e-06 prot_P53868 [cytoplasm] => dolichyl D-mannosyl phosphate [endoplasmic reticulum] + G10597 [endoplasmic reticulum]. Alpha-1,2-mannosyltransferase ALG9 (EC 2.4.1.259) (EC 2.4.1.261) (Asparagine-linked glycosylation protein 9) (Dol-P-Man:Man(6)GlcNAc(2)-PP-Dol alpha-1,2-mannosyltransferase) (Dol-P-Man:Man(8)GlcNAc(2)-PP-Dol alpha-1,2-mannosyltransferase) (reversible) (No1), encoded by ALG9 [YNL219C].
- dolichyl D-mannosyl phosphate [endoplasmic reticulum] + G10597 [endoplasmic reticulum] + 3.91788e-06 prot_P53868 [cytoplasm] => dolichyl phosphate [endoplasmic reticulum] + G00007 [endoplasmic reticulum]. Alpha-1,2-mannosyltransferase ALG9 (EC 2.4.1.259) (EC 2.4.1.261) (Asparagine-linked glycosylation protein 9) (Dol-P-Man:Man(6)GlcNAc(2)-PP-Dol alpha-1,2-mannosyltransferase) (Dol-P-Man:Man(8)GlcNAc(2)-PP-Dol alpha-1,2-mannosyltransferase) (No1), encoded by ALG9 [YNL219C].
- dolichyl phosphate [endoplasmic reticulum] + G10597 [endoplasmic reticulum] + 3.91788e-06 prot_P53730 [cytoplasm] => dolichyl D-mannosyl phosphate [endoplasmic reticulum] + G10596 [endoplasmic reticulum]. Dol-P-Man:Man(7)GlcNAc(2)-PP-Dol alpha-1,6-mannosyltransferase (EC 2.4.1.260) (Asparagine-linked glycosylation protein 12) (Dolichyl-P-Man:Man(7)GlcNAc(2)-PP-dolichyl-alpha-1,6-mannosyltransferase) (Extracellular mutant protein 39) (Mannosyltransferase ALG12) (reversible) (No1), encoded by ALG12 [YNR030W].
- dolichyl D-mannosyl phosphate [endoplasmic reticulum] + G10596 [endoplasmic reticulum] + 3.91788e-06 prot_P53730 [cytoplasm] => dolichyl phosphate [endoplasmic reticulum] + G10597 [endoplasmic reticulum]. Dol-P-Man:Man(7)GlcNAc(2)-PP-Dol alpha-1,6-mannosyltransferase (EC 2.4.1.260) (Asparagine-linked glycosylation protein 12) (Dolichyl-P-Man:Man(7)GlcNAc(2)-PP-dolichyl-alpha-1,6-mannosyltransferase) (Extracellular mutant protein 39) (Mannosyltransferase ALG12) (No1), encoded by ALG12 [YNR030W].
- dolichyl phosphate [endoplasmic reticulum] + H+ [endoplasmic reticulum] + G10598 [endoplasmic reticulum] + 3.91788e-06 prot_Q12001 [cytoplasm] => Dolichyl beta-D-glucosyl phosphate [endoplasmic reticulum] + G00007 [endoplasmic reticulum]. dolichyl beta-D-glucosyl phosphate:D-Man-alpha-(1->2)-D-Man-alpha-(1->2)-D-Man-alpha-(1->3)-[D-Man-alpha-(1->2)-D-Man-alpha-(1->3)-[D-Man-alpha-(1->2)-D-Man-alpha-(1->6)]-D-Man-alpha-(1->6)]-D-Man-beta-(1->4)-D-GlcNAc-beta-(1->4)-D-GlcNAc-diphosphodolichol alpha-1,3-glucosyltransferase (reversible) (No1), encoded by ALG6 [YOR002W].
- Dolichyl beta-D-glucosyl phosphate [endoplasmic reticulum] + G10598 [endoplasmic reticulum] + 3.91788e-06 prot_P40351 [cytoplasm] => dolichyl phosphate [endoplasmic reticulum] + H+ [endoplasmic reticulum] + G10599 [endoplasmic reticulum]. dolichyl beta-D-glucosyl phosphate:D-Glc-alpha-(1->3)-D-Man-alpha-(1->2)-D-Man-alpha-(1->2)-D-Man-alpha-(1->3)-[D-Man-alpha-(1->2)-D-Man-alpha-(1->3)-[D-Man-alpha-(1->2)-D-Man-alpha-(1->6)]-D-Man-alpha-(1->6)]-D-Man-beta-(1->4)-D-GlcNAc-beta-(1->4)-D-GlcNAc-diphosphodolichol alpha-1,3-glucosyltransferase (No1), encoded by ALG8 [YOR067C].
- dolichyl phosphate [endoplasmic reticulum] + H+ [endoplasmic reticulum] + G10599 [endoplasmic reticulum] + 3.91788e-06 prot_P40351 [cytoplasm] => Dolichyl beta-D-glucosyl phosphate [endoplasmic reticulum] + G10598 [endoplasmic reticulum]. dolichyl beta-D-glucosyl phosphate:D-Glc-alpha-(1->3)-D-Man-alpha-(1->2)-D-Man-alpha-(1->2)-D-Man-alpha-(1->3)-[D-Man-alpha-(1->2)-D-Man-alpha-(1->3)-[D-Man-alpha-(1->2)-D-Man-alpha-(1->6)]-D-Man-alpha-(1->6)]-D-Man-beta-(1->4)-D-GlcNAc-beta-(1->4)-D-GlcNAc-diphosphodolichol alpha-1,3-glucosyltransferase (reversible) (No1), encoded by ALG8 [YOR067C].
- UDP [endoplasmic reticulum] + Dolichyl beta-D-glucosyl phosphate [endoplasmic reticulum] + 0.000185185 prot_P40350 [cytoplasm] => dolichyl phosphate [endoplasmic reticulum] + UDP-D-glucose [endoplasmic reticulum]. UDPglucose:dolichyl-phosphate beta-D-glucosyltransferase (reversible) (No1), encoded by ALG5 [YPL227C].
- dolichyl phosphate [endoplasmic reticulum] + H+ [endoplasmic reticulum] + G00140 [endoplasmic reticulum] + 3.91788e-06 prot_Q04174 [cytoplasm] => dolichyl D-mannosyl phosphate [endoplasmic reticulum] + G00149 [endoplasmic reticulum]. GPI mannosyltransferase 4 (EC 2.4.1.-) (GPI mannosyltransferase IV) (GPI-MT-IV) (reversible) (No1), encoded by SMP3 [YOR149C].
- dolichyl D-mannosyl phosphate [endoplasmic reticulum] + G00149 [endoplasmic reticulum] + 3.91788e-06 prot_Q04174 [cytoplasm] => dolichyl phosphate [endoplasmic reticulum] + H+ [endoplasmic reticulum] + G00140 [endoplasmic reticulum]. GPI mannosyltransferase 4 (EC 2.4.1.-) (GPI mannosyltransferase IV) (GPI-MT-IV) (No1), encoded by SMP3 [YOR149C].
- H+ [endoplasmic reticulum] + Dolichyl diphosphate [endoplasmic reticulum] + G00009 [endoplasmic reticulum] + 0.0241721 prot_P39007 [cytoplasm] => Protein asparagine [endoplasmic reticulum] + G00008 [endoplasmic reticulum]. Dolichyl-diphosphooligosaccharide--protein glycosyltransferase subunit STT3 (Oligosaccharyl transferase subunit STT3) (EC 2.4.99.18) (reversible) (No1), encoded by STT3 [YGL022W].
- Protein asparagine [endoplasmic reticulum] + G00008 [endoplasmic reticulum] + 0.0241721 prot_P39007 [cytoplasm] => H+ [endoplasmic reticulum] + Dolichyl diphosphate [endoplasmic reticulum] + G00009 [endoplasmic reticulum]. Dolichyl-diphosphooligosaccharide--protein glycosyltransferase subunit STT3 (Oligosaccharyl transferase subunit STT3) (EC 2.4.99.18) (No1), encoded by STT3 [YGL022W].
- H2O [endoplasmic reticulum] + G00009 [endoplasmic reticulum] + 1.82179e-08 prot_P53008 [cytoplasm] => G00171 [endoplasmic reticulum] + D-glucose [endoplasmic reticulum]. Mannosyl-oligosaccharide glucosidase (EC 3.2.1.106) (Processing A-glucosidase I) (Glucosidase I) (No1), encoded by CWH41 [YGL027C].
- H2O [endoplasmic reticulum] + G00171 [endoplasmic reticulum] + 2.00243e-06 prot_P38138 [cytoplasm] => D-glucose [endoplasmic reticulum] + G00010 [endoplasmic reticulum]. Glucosidase 2 subunit alpha (EC 3.2.1.84) (Alpha-glucosidase II subunit alpha) (Glucosidase II subunit alpha) (Reversal of TOR2 lethality protein 2) (No1), encoded by ROT2 [YBR229C].
- D-glucose [endoplasmic reticulum] + G00010 [endoplasmic reticulum] + 2.00243e-06 prot_P38138 [cytoplasm] => H2O [endoplasmic reticulum] + G00171 [endoplasmic reticulum]. Glucosidase 2 subunit alpha (EC 3.2.1.84) (Alpha-glucosidase II subunit alpha) (Glucosidase II subunit alpha) (Reversal of TOR2 lethality protein 2) (reversible) (No1), encoded by ROT2 [YBR229C].
- G00171 [endoplasmic reticulum] + D-glucose [endoplasmic reticulum] + 1.82179e-08 prot_P53008 [cytoplasm] => H2O [endoplasmic reticulum] + G00009 [endoplasmic reticulum]. Mannosyl-oligosaccharide glucosidase (EC 3.2.1.106) (Processing A-glucosidase I) (Glucosidase I) (reversible) (No1), encoded by CWH41 [YGL027C].
- D-glucose [endoplasmic reticulum] + G00011 [endoplasmic reticulum] + 2.00243e-06 prot_P38138 [cytoplasm] => H2O [endoplasmic reticulum] + G00010 [endoplasmic reticulum]. Glucosidase 2 subunit alpha (EC 3.2.1.84) (Alpha-glucosidase II subunit alpha) (Glucosidase II subunit alpha) (Reversal of TOR2 lethality protein 2) (reversible) (No1), encoded by ROT2 [YBR229C].
- H2O [endoplasmic reticulum] + G00010 [endoplasmic reticulum] + 2.00243e-06 prot_P38138 [cytoplasm] => D-glucose [endoplasmic reticulum] + G00011 [endoplasmic reticulum]. Glucosidase 2 subunit alpha (EC 3.2.1.84) (Alpha-glucosidase II subunit alpha) (Glucosidase II subunit alpha) (Reversal of TOR2 lethality protein 2) (No1), encoded by ROT2 [YBR229C].
- mannan [endoplasmic reticulum] => mannan [cytoplasm]. mannan transport (reversible), no gene assigned.
- mannan [cytoplasm] => mannan [endoplasmic reticulum]. mannan transport, no gene assigned.
- pmet_r_0362 [endoplasmic reticulum] + 3.91788e-06 prot_P52867 [cytoplasm] => dolichyl phosphate [endoplasmic reticulum] + H+ [endoplasmic reticulum] + mannan [endoplasmic reticulum]. dolichyl-phosphate-mannose--protein mannosyltransferase (No2), encoded by PMT5 [YDL093W].
- pmet_r_0362 [endoplasmic reticulum] + 0.0517598 prot_P46971 [cytoplasm] => dolichyl phosphate [endoplasmic reticulum] + H+ [endoplasmic reticulum] + mannan [endoplasmic reticulum]. dolichyl-phosphate-mannose--protein mannosyltransferase (No3), encoded by PMT4 [YJR143C].
- pmet_r_0362 [endoplasmic reticulum] + 0.0517598 prot_P47190 [cytoplasm] => dolichyl phosphate [endoplasmic reticulum] + H+ [endoplasmic reticulum] + mannan [endoplasmic reticulum]. dolichyl-phosphate-mannose--protein mannosyltransferase (No4), encoded by PMT3 [YOR321W].
- pmet_r_0370 [extracellular] + 1.48544e-05 prot_P52911 [cytoplasm] => D-glucose [extracellular]. exo-1,3-beta-glucan glucohydrase (No1), encoded by EXG2 [YDR261C].
- pmet_r_0370 [extracellular] + 1.48544e-05 prot_P15703 [cytoplasm] => D-glucose [extracellular]. exo-1,3-beta-glucan glucohydrase (No2), encoded by BGL2 [YGR282C].
- pmet_r_0370 [extracellular] + 1.48544e-05 prot_P23776 [cytoplasm] => D-glucose [extracellular]. exo-1,3-beta-glucan glucohydrase (No3), encoded by EXG1 [YLR300W].
- pmet_r_0370 [extracellular] + 0.000260417 prot_P53753 [cytoplasm] => D-glucose [extracellular]. exo-1,3-beta-glucan glucohydrase (No4), encoded by DSE4 [YNR067C].
- pmet_r_0370 [extracellular] + 1.48544e-05 prot_P32603 [cytoplasm] => D-glucose [extracellular]. exo-1,3-beta-glucan glucohydrase (No5), encoded by SPR1 [YOR190W].
- 2.77778e-07 prot_P00045 [cytoplasm] + pmet_r_0437 [mitochondrion] + 2.77778e-07 prot_P00431 [cytoplasm] => 2 ferricytochrome c [mitochondrion] + 2 H2O [mitochondrion]. ferrocytochrome-c:hydrogen-peroxide oxidoreductase (No1), encoded by CYC7 [YEL039C] and CCP1 [YKR066C].
- 2.77778e-07 prot_P00044 [cytoplasm] + pmet_r_0437 [mitochondrion] + 2.77778e-07 prot_P00431 [cytoplasm] => 2 ferricytochrome c [mitochondrion] + 2 H2O [mitochondrion]. ferrocytochrome-c:hydrogen-peroxide oxidoreductase (No2), encoded by CYC1 [YJR048W] and CCP1 [YKR066C].
- 3.08985e-07 prot_P39726 [cytoplasm] + 3.08985e-07 prot_P48015 [cytoplasm] + 3.08985e-07 prot_P09624 [cytoplasm] + 3.08985e-07 prot_P49095 [cytoplasm] + pmet_r_0505 [mitochondrion] => H+ [mitochondrion] + lipoamide [mitochondrion] + NADH [mitochondrion]. glycine-cleavage complex (lipoamide) (No1), encoded by GCV3 [YAL044C] and GCV1 [YDR019C] and LPD1 [YFL018C] and GCV2 [YMR189W].
- 9.99201e-06 prot_P09624 [cytoplasm] + pmet_r_0505 [mitochondrion] + 9.99201e-06 prot_P19262 [cytoplasm] + 9.99201e-06 prot_P20967 [cytoplasm] => H+ [mitochondrion] + lipoamide [mitochondrion] + NADH [mitochondrion]. glycine-cleavage complex (lipoamide) (No2), encoded by KGD1 [YIL125W] and KGD2 [YDR148C] and LPD1 [YFL018C].
- pmet_r_0523 [endoplasmic reticulum] + 2.81436e-07 prot_Q06636 [cytoplasm] => 6-[6-(2-aminoethylphosphoryl)-alpha-mannosyl-(1->6)-2-(2-aminoethylphosphoryl)-alpha-mannosyl-(1->6)-alpha-2-(2-aminoethylphosphoryl)mannosyl-(1->4)-alpha-glucosaminyl]-O-acyl-1-phosphatidyl-1D-myo-inositol [endoplasmic reticulum] + diglyceride backbone [endoplasmic reticulum]. GPI-anchor assembly, step 9 (No1), encoded by GPI11 [YDR302W].
- pmet_r_0523 [endoplasmic reticulum] + 2.81436e-07 prot_Q07830 [cytoplasm] => 6-[6-(2-aminoethylphosphoryl)-alpha-mannosyl-(1->6)-2-(2-aminoethylphosphoryl)-alpha-mannosyl-(1->6)-alpha-2-(2-aminoethylphosphoryl)mannosyl-(1->4)-alpha-glucosaminyl]-O-acyl-1-phosphatidyl-1D-myo-inositol [endoplasmic reticulum] + diglyceride backbone [endoplasmic reticulum]. GPI-anchor assembly, step 9 (No2), encoded by GPI13 [YLL031C].
- pmet_r_0530 [mitochondrion] + 1.08507e-05 prot_P40086 [cytoplasm] => H2O [mitochondrion] + heme a [mitochondrion] + NAD [mitochondrion]. heme O monooxygenase (No1), encoded by COX15 [YER141W].
- heme a [mitochondrion] => heme a [cytoplasm]. heme a transport, no gene assigned.
- heme a [cytoplasm] => heme a [mitochondrion]. heme a transport (reversible), no gene assigned.
- 1.08507e-05 prot_Q12184 [cytoplasm] + 1.08507e-05 prot_P48360 [cytoplasm] + pmet_r_0530 [mitochondrion] => H2O [mitochondrion] + heme a [mitochondrion] + NAD [mitochondrion]. heme O monooxygenase (No2), encoded by ARH1 [YDR376W] and YAH1 [YPL252C].
- pmet_r_0542 [mitochondrion] + 0.00037037 prot_P39533 [cytoplasm] => homoisocitrate [mitochondrion]. homoacontinate hydratase (No1), encoded by ACO2 [YJL200C].
- 0.000111111 prot_P49367 [cytoplasm] + pmet_r_0542 [mitochondrion] => homoisocitrate [mitochondrion]. homoacontinate hydratase (No2), encoded by LYS4 [YDR234W].
- 2.90259e-07 prot_P22803 [cytoplasm] + pmet_r_0552 [peroxisome] + 2.90259e-07 prot_P38013 [cytoplasm] => 2 H2O [peroxisome] + TRX1 disulphide [peroxisome]. hydrogen peroxide reductase (thioredoxin) (No1), encoded by TRX2 [YGR209C] and AHP1 [YLR109W].
- TRX1 disulphide [peroxisome] => TRX1 disulphide [cytoplasm]. oxidized thioredoxin transport (reversible), no gene assigned.
- TRX1 disulphide [cytoplasm] => TRX1 disulphide [peroxisome]. oxidized thioredoxin transport, no gene assigned.
- 2.90259e-07 prot_P22217 [cytoplasm] + pmet_r_0552 [peroxisome] + 2.90259e-07 prot_P38013 [cytoplasm] => 2 H2O [peroxisome] + TRX1 disulphide [peroxisome]. hydrogen peroxide reductase (thioredoxin) (No2), encoded by TRX1 [YLR043C] and AHP1 [YLR109W].
- pmet_r_0680 [extracellular] + 8.70777e-05 prot_P0CZ17 [cytoplasm] => ammonium [extracellular] + L-aspartate [extracellular]. L-asparaginase (No1), encoded by ASP3-1 [YLR155C].
- pmet_r_0680 [extracellular] + 8.70777e-05 prot_P0CX77 [cytoplasm] => ammonium [extracellular] + L-aspartate [extracellular]. L-asparaginase (No2), encoded by ASP3-2 [YLR157C].
- pmet_r_0680 [extracellular] + 8.70777e-05 prot_P0CX78 [cytoplasm] => ammonium [extracellular] + L-aspartate [extracellular]. L-asparaginase (No3), encoded by ASP3-3 [YLR158C].
- pmet_r_0680 [extracellular] + 8.70777e-05 prot_P0CX79 [cytoplasm] => ammonium [extracellular] + L-aspartate [extracellular]. L-asparaginase (No4), encoded by ASP3-4 [YLR160C].
- pmet_r_0747 [Golgi] + 0.00298686 prot_P35206 [cytoplasm] + 0.00298686 prot_P38287 [cytoplasm] => GDP [Golgi] + mannosylinositol phosphorylceramide A (C24) [Golgi]. MIPC synthase (No1), encoded by CSG2 [YBR036C] and CSH1 [YBR161W].
- mannosylinositol phosphorylceramide A (C24) [Golgi] => 1.05641 mannosylinositol phosphorylceramide backbone [Golgi] + 0.284483 C18:0 chain [cytoplasm] + 0.368644 C24:0 chain [cytoplasm]. mannosylinositol phosphorylceramide A (C24) [Golgi] SLIME rxn, no gene assigned.
- mannosylinositol phosphorylceramide backbone [Golgi] => mannosylinositol phosphorylceramide backbone [cytoplasm]. mannosylinositol phosphorylceramide transport, no gene assigned.
- mannosylinositol phosphorylceramide A (C24) [Golgi] => mannosylinositol phosphorylceramide A (C24) [endoplasmic reticulum]. MIPC transport, no gene assigned.
- mannosylinositol phosphorylceramide A (C24) [endoplasmic reticulum] => mannosylinositol phosphorylceramide A (C24) [Golgi]. MIPC transport (reversible), no gene assigned.
- mannosylinositol phosphorylceramide A (C24) [Golgi] + 1-phosphatidyl-1D-myo-inositol (1-16:0, 2-16:1) [Golgi membrane] + 2.81436e-07 prot_P38954 [cytoplasm] => inositol phosphomannosylinositol phosphoceramide A (C24) [Golgi] + diglyceride (1-16:0, 2-16:1) [Golgi membrane]. inositolphosphotransferase (PI (1-16:0, 2-16:1) MIPC-A (C24)) (No1), encoded by IPT1 [YDR072C].
- inositol phosphomannosylinositol phosphoceramide A (C24) [Golgi] => 1.29853 inositol phosphomannosylinositol phosphoceramide backbone [Golgi] + 0.284483 C18:0 chain [cytoplasm] + 0.368644 C24:0 chain [cytoplasm]. inositol phosphomannosylinositol phosphoceramide A (C24) [Golgi] SLIME rxn, no gene assigned.
- inositol phosphomannosylinositol phosphoceramide backbone [Golgi] => inositol phosphomannosylinositol phosphoceramide backbone [cytoplasm]. inositol phosphomannosylinositol phosphoceramide transport, no gene assigned.
- inositol phosphomannosylinositol phosphoceramide A (C24) [Golgi] => inositol phosphomannosylinositol phosphoceramide A (C24) [endoplasmic reticulum]. M(IP)2C transport, no gene assigned.
- inositol phosphomannosylinositol phosphoceramide A (C24) [endoplasmic reticulum] => inositol phosphomannosylinositol phosphoceramide A (C24) [Golgi]. M(IP)2C transport (reversible), no gene assigned.
- mannosylinositol phosphorylceramide A (C24) [Golgi] + 1-phosphatidyl-1D-myo-inositol (1-16:1, 2-16:1) [Golgi membrane] + 2.81436e-07 prot_P38954 [cytoplasm] => inositol phosphomannosylinositol phosphoceramide A (C24) [Golgi] + diglyceride (1-16:1, 2-16:1) [Golgi membrane]. inositolphosphotransferase (PI (1-16:1, 2-16:1) MIPC-A (C24)) (No1), encoded by IPT1 [YDR072C].
- mannosylinositol phosphorylceramide A (C24) [Golgi] + 1-phosphatidyl-1D-myo-inositol (1-18:0, 2-16:1) [Golgi membrane] + 2.81436e-07 prot_P38954 [cytoplasm] => inositol phosphomannosylinositol phosphoceramide A (C24) [Golgi] + diglyceride (1-18:0, 2-16:1) [Golgi membrane]. inositolphosphotransferase (PI (1-18:0, 2-16:1) MIPC-A (C24)) (No1), encoded by IPT1 [YDR072C].
- mannosylinositol phosphorylceramide A (C24) [Golgi] + 1-phosphatidyl-1D-myo-inositol (1-18:1, 2-16:1) [Golgi membrane] + 2.81436e-07 prot_P38954 [cytoplasm] => inositol phosphomannosylinositol phosphoceramide A (C24) [Golgi] + diglyceride (1-18:1, 2-16:1) [Golgi membrane]. inositolphosphotransferase (PI (1-18:1, 2-16:1) MIPC-A (C24)) (No1), encoded by IPT1 [YDR072C].
- mannosylinositol phosphorylceramide A (C24) [Golgi] + 1-phosphatidyl-1D-myo-inositol (1-16:0, 2-18:1) [Golgi membrane] + 2.81436e-07 prot_P38954 [cytoplasm] => inositol phosphomannosylinositol phosphoceramide A (C24) [Golgi] + diglyceride (1-16:0, 2-18:1) [Golgi membrane]. inositolphosphotransferase (PI (1-16:0, 2-18:1) MIPC-A (C24)) (No1), encoded by IPT1 [YDR072C].
- mannosylinositol phosphorylceramide A (C24) [Golgi] + 1-phosphatidyl-1D-myo-inositol (1-16:1, 2-18:1) [Golgi membrane] + 2.81436e-07 prot_P38954 [cytoplasm] => inositol phosphomannosylinositol phosphoceramide A (C24) [Golgi] + diglyceride (1-16:1, 2-18:1) [Golgi membrane]. inositolphosphotransferase (PI (1-16:1, 2-18:1) MIPC-A (C24)) (No1), encoded by IPT1 [YDR072C].

Subsystem: Transport